A KEGG organism pathway
Organism: Aquifex aeolicus (Prokaryotes > Bacteria > Aquificota > Aquifex)
Projected from a reference pathway through KEGG orthologs, so not all of it need apply to this organism.

Reaction sequence 1
Step 1: D-Fructose 6-phosphate + D-Glyceraldehyde 3-phosphate <=> D-Erythrose 4-phosphate + D-Xylulose 5-phosphate (R01067, EC 2.2.1.1). Catalysed by transketolase: tktA (aq_1765).
Step 2: D-Erythrose 4-phosphate + D-Fructose 6-phosphate <=> Sedoheptulose 7-phosphate + D-Glyceraldehyde 3-phosphate. Sedoheptulose 7-phosphate + D-Glyceraldehyde 3-phosphate <=> D-Erythrose 4-phosphate + D-Fructose 6-phosphate (R08575, EC 2.2.1.2). Catalysed by transaldolase: talC (aq_119).
Step 3: Sedoheptulose 7-phosphate + D-Glyceraldehyde 3-phosphate <=> D-Ribose 5-phosphate + D-Xylulose 5-phosphate (R01641, EC 2.2.1.1). Catalysed by transketolase: tktA.
Step 4: D-Xylulose 5-phosphate <=> D-Ribulose 5-phosphate. D-Ribulose 5-phosphate <=> D-Xylulose 5-phosphate (R01529, EC 5.1.3.1). Catalysed by ribulose-phosphate 3-epimerase: cbbE2 (aq_968).
Step 5: D-Ribulose 5-phosphate <=> D-Ribose 5-phosphate. D-Ribose 5-phosphate <=> D-Ribulose 5-phosphate (R01056, EC 5.3.1.6). Catalysed by ribose 5-phosphate isomerase B: rpiB (aq_1138).

Reaction sequence 2
Step 1: Glycine + Lipoylprotein <=> [Protein]-S8-aminomethyldihydrolipoyllysine + CO2 (R03425, EC 1.4.4.2). Catalysed by glycine cleavage system P protein (glycine dehydrogenase) subunit 1: gcsP2 (aq_1109); glycine cleavage system P protein (glycine dehydrogenase) subunit 2: gcsP1 (aq_1903).
Step 2: [Protein]-S8-aminomethyldihydrolipoyllysine + Tetrahydrofolate <=> Dihydrolipoylprotein + 5,10-Methylenetetrahydrofolate + Ammonia (R04125, EC 2.1.2.10). Catalysed by glycine cleavage system T protein (aminomethyltransferase): gcvT (aq_1458).
Step 3: Dihydrolipoylprotein => Lipoylprotein. Dihydrolipoylprotein + NAD+ <=> Lipoylprotein + NADH + H+ (R03815, EC 1.8.1.4). Catalysed by dihydrolipoyl dehydrogenase: lpdA (aq_736).
Step 4: From the substrate of step 2: Glycine + Tetrahydrofolate => Ammonia + 5,10-Methylenetetrahydrofolate. Glycine + Tetrahydrofolate + NAD+ <=> 5,10-Methylenetetrahydrofolate + Ammonia + CO2 + NADH + H+ (R01221, EC 1.4.1.27). Catalysed by glycine cleavage system P protein (glycine dehydrogenase) subunit 1: gcsP2; glycine cleavage system P protein (glycine dehydrogenase) subunit 2: gcsP1; dihydrolipoyl dehydrogenase: lpdA; glycine cleavage system T protein (aminomethyltransferase): gcvT; glycine cleavage system H protein: gcsH1 (aq_1052), gcsH4 (aq_1108), gcsH2 (aq_1657), aq_402, gcsH3 (aq_944).

Reaction sequence 3 (genes listed for only part of it)
Step 1: CO2 + D-Ribulose 1,5-bisphosphate => 3-Phospho-D-glycerate. Reaction R00024. No gene is listed for this step.
Step 2: 3-Phospho-D-glycerate <=> 3-Phospho-D-glyceroyl phosphate. ATP + 3-Phospho-D-glycerate <=> ADP + 3-Phospho-D-glyceroyl phosphate (R01512, EC 2.7.2.3). Catalysed by phosphoglycerate kinase: pgk (aq_118).
Step 3: 3-Phospho-D-glyceroyl phosphate <=> D-Glyceraldehyde 3-phosphate. D-Glyceraldehyde 3-phosphate + Orthophosphate + NAD+ <=> 3-Phospho-D-glyceroyl phosphate + NADH + H+ (R01061, EC 1.2.1.12). Catalysed by glyceraldehyde 3-phosphate dehydrogenase (phosphorylating): gap (aq_1065).
Step 4: D-Glyceraldehyde 3-phosphate <=> Glycerone phosphate (R01015, EC 5.3.1.1). Catalysed by triosephosphate isomerase (TIM): timA (aq_360).
Step 5: D-Glyceraldehyde 3-phosphate + Glycerone phosphate <=> D-Fructose 1,6-bisphosphate. D-Fructose 1,6-bisphosphate <=> Glycerone phosphate + D-Glyceraldehyde 3-phosphate (R01068, EC 4.1.2.13). Catalysed by fructose 1,6-bisphosphate aldolase/phosphatase: aq_1790; fructose-bisphosphate aldolase, class II: fba (aq_1390); fructose-bisphosphate aldolase / 2-amino-3,7-dideoxy-D-threo-hept-6-ulosonate synthase: aq_1554.
Step 6: D-Fructose 1,6-bisphosphate => D-Fructose 6-phosphate. D-Fructose 1,6-bisphosphate + H2O <=> D-Fructose 6-phosphate + Orthophosphate (R00762, EC 3.1.3.11). Catalysed by fructose 1,6-bisphosphate aldolase/phosphatase: aq_1790.
Step 7: D-Fructose 6-phosphate + D-Glyceraldehyde 3-phosphate <=> D-Erythrose 4-phosphate + D-Xylulose 5-phosphate. Reaction R01067 (tktA), as in step 1 of reaction sequence 1.
Step 8: D-Erythrose 4-phosphate + Glycerone phosphate => Sedoheptulose 1,7-bisphosphate. Sedoheptulose 1,7-bisphosphate <=> Glycerone phosphate + D-Erythrose 4-phosphate (R01829, EC 4.1.2.13). Catalysed by fructose-bisphosphate aldolase, class II: fba.
Step 9: From the product of step 7: D-Erythrose 4-phosphate + D-Fructose 6-phosphate <=> Sedoheptulose 7-phosphate + D-Glyceraldehyde 3-phosphate. Reaction R08575 (talC), as in step 2 of reaction sequence 1.
Step 10: From the product of step 8: Sedoheptulose 1,7-bisphosphate => Sedoheptulose 7-phosphate. Reaction R01845. No gene is listed for this step.
Step 11: Sedoheptulose 7-phosphate + D-Glyceraldehyde 3-phosphate <=> D-Ribose 5-phosphate + D-Xylulose 5-phosphate. Reaction R01641 (tktA), as in step 3 of reaction sequence 1.
Step 12: D-Ribose 5-phosphate <=> D-Ribulose 5-phosphate. Reaction R01056 (rpiB), as in step 5 of reaction sequence 1.
Step 13: From the product of step 11: D-Xylulose 5-phosphate <=> D-Ribulose 5-phosphate. Reaction R01529 (cbbE2), as in step 4 of reaction sequence 1.
Step 14: D-Ribulose 5-phosphate => D-Ribulose 1,5-bisphosphate. Reaction R01523. No gene is listed for this step.

Reaction sequence 4 (genes listed for only part of it)
Step 1: beta-D-Glucose 6-phosphate => D-Glucono-1,5-lactone 6-phosphate. beta-D-Glucose 6-phosphate + NADP+ <=> D-Glucono-1,5-lactone 6-phosphate + NADPH + H+ (R02736, EC 1.1.1.363, 1.1.1.49). Catalysed by glucose-6-phosphate 1-dehydrogenase: gsdA (aq_497). Alternatively: beta-D-Glucose 6-phosphate + NAD+ <=> D-Glucono-1,5-lactone 6-phosphate + NADH + H+ (R10907, EC 1.1.1.363). Catalysed by glucose-6-phosphate 1-dehydrogenase: gsdA.
Step 2: D-Glucono-1,5-lactone 6-phosphate => 6-Phospho-D-gluconate. Reaction R02035. No gene is listed for this step.
Step 3: 6-Phospho-D-gluconate => D-Ribulose 5-phosphate. 6-Phospho-D-gluconate + NADP+ <=> D-Ribulose 5-phosphate + CO2 + NADPH + H+ (R01528, EC 1.1.1.44). Catalysed by 6-phosphogluconate dehydrogenase: gnd (aq_498). Alternatively: 6-Phospho-D-gluconate + NAD+ <=> D-Ribulose 5-phosphate + CO2 + NADH + H+ (R10221, EC 1.1.1.343). Catalysed by 6-phosphogluconate dehydrogenase: gnd.
Step 4: D-Ribulose 5-phosphate <=> D-Xylulose 5-phosphate. Reaction R01529 (cbbE2), as in step 4 of reaction sequence 1.
Step 5: From the product of step 3: D-Ribulose 5-phosphate <=> D-Ribose 5-phosphate. Reaction R01056 (rpiB), as in step 5 of reaction sequence 1.
Step 6: D-Ribose 5-phosphate + D-Xylulose 5-phosphate <=> Sedoheptulose 7-phosphate + D-Glyceraldehyde 3-phosphate. Reaction R01641 (tktA), as in step 3 of reaction sequence 1.
Step 7: Sedoheptulose 7-phosphate + D-Glyceraldehyde 3-phosphate <=> D-Erythrose 4-phosphate + D-Fructose 6-phosphate. Reaction R08575 (talC), as in step 2 of reaction sequence 1.
Step 8: D-Erythrose 4-phosphate + D-Xylulose 5-phosphate <=> D-Fructose 6-phosphate + D-Glyceraldehyde 3-phosphate. Reaction R01067 (tktA), as in step 1 of reaction sequence 1.
Step 9: D-Fructose 6-phosphate <=> alpha-D-Glucose 6-phosphate. alpha-D-Glucose 6-phosphate <=> D-Fructose 6-phosphate (R13199, EC 5.3.1.9). Catalysed by glucose/mannose-6-phosphate isomerase: pgi (aq_750).
Step 10: alpha-D-Glucose 6-phosphate <=> beta-D-Glucose 6-phosphate (R02739, EC 5.3.1.9). Catalysed by glucose/mannose-6-phosphate isomerase: pgi.

Reaction sequence 5 (genes listed for only part of it)
Step 1: Acetyl-CoA <=> Pyruvate. 2 Reduced ferredoxin + Acetyl-CoA + CO2 + 2 H+ <=> 2 Oxidized ferredoxin + Pyruvate + CoA (R01196, EC 1.2.7.1). Catalysed by pyruvate ferredoxin oxidoreductase alpha subunit: forA2 (aq_1167), forA1 (aq_1195); pyruvate ferredoxin oxidoreductase beta subunit: forB2 (aq_1168), forB1 (aq_1196); pyruvate ferredoxin oxidoreductase delta subunit: fdx2 (aq_1171a); pyruvate ferredoxin oxidoreductase gamma subunit: forG2 (aq_1169), forG1 (aq_1200).
Step 2: Pyruvate => Phosphoenolpyruvate. ATP + Pyruvate + H2O <=> AMP + Phosphoenolpyruvate + Orthophosphate (R00199, EC 2.7.9.2). Catalysed by pyruvate, water dikinase: ppsA (aq_2142).
Step 3: Phosphoenolpyruvate => Oxaloacetate. Reaction R00345. No gene is listed for this step.
Alternative to steps 2-3: Pyruvate => Oxaloacetate. ATP + Pyruvate + HCO3- <=> ADP + Orthophosphate + Oxaloacetate (R00344, EC 6.4.1.1). Catalysed by pyruvate carboxylase subunit A: accC2 (aq_1470); pyruvate carboxylase subunit B: oadA (aq_1614).
Step 4: Oxaloacetate <=> (S)-Malate. (S)-Malate + NAD+ <=> Oxaloacetate + NADH + H+ (R00342, EC 1.1.1.37). Catalysed by malate dehydrogenase: mdh2 (aq_1665), mdh1 (aq_1782).
Step 5: (S)-Malate <=> Fumarate. (S)-Malate <=> Fumarate + H2O (R01082, EC 4.2.1.2). Catalysed by fumarate hydratase subunit alpha: fumB (aq_1780); fumarate hydratase subunit beta: fumX (aq_1679).
Step 6: Fumarate <=> Succinate. Succinate + NAD+ <=> Fumarate + NADH + H+ (R00402, EC 1.3.1.6). Catalysed by NADH-dependent fumarate reductase subunit A: frdA (aq_594); NADH-dependent fumarate reductase subunit B: frdB1 (aq_553); NADH-dependent fumarate reductase subunit C: aq_116; NADH-dependent fumarate reductase subunit D: nox (aq_835); NADH-dependent fumarate reductase subunit E: dmsB2 (aq_067).
Step 7: Succinate <=> Succinyl-CoA. ATP + Succinate + CoA <=> ADP + Orthophosphate + Succinyl-CoA (R00405, EC 6.2.1.5). Catalysed by succinyl-CoA synthetase alpha subunit: sucD2 (aq_1622); succinyl-CoA synthetase beta subunit: sucC2 (aq_1620).
Step 8: Succinyl-CoA <=> 2-Oxoglutarate. Reaction R01197. No gene is listed for this step.
Step 9: 2-Oxoglutarate <=> Isocitrate. Isocitrate + NADP+ <=> 2-Oxoglutarate + CO2 + NADPH + H+ (R00267, EC 1.1.1.42). Catalysed by isocitrate dehydrogenase: icd (aq_1512).
Step 10: Isocitrate => cis-Aconitate. Isocitrate <=> cis-Aconitate + H2O (R01900, EC 4.2.1.3). Catalysed by aconitate hydratase: aco (aq_1784).
Step 11: cis-Aconitate => Citrate. Citrate <=> cis-Aconitate + H2O (R01325, EC 4.2.1.3). Catalysed by aconitate hydratase: aco.
Step 12: Citrate => (3S)-Citryl-CoA. ATP + Citrate + CoA <=> ADP + Orthophosphate + (3S)-Citryl-CoA (R01322, EC 6.2.1.18). Catalysed by citryl-CoA synthetase large subunit: sucC1 (aq_1306); citryl-CoA synthetase small subunit: sucD1 (aq_1888).
Step 13: (3S)-Citryl-CoA => Oxaloacetate + Acetyl-CoA. (3S)-Citryl-CoA <=> Acetyl-CoA + Oxaloacetate (R00354, EC 4.1.3.34). Catalysed by citryl-CoA lyase: gltA (aq_150).

Reaction sequence 6 (genes listed for only part of it)
Step 1: alpha-D-Glucose => alpha-D-Glucose 6-phosphate. Reaction R01786 or R02189 or R09085. No gene is listed for this step.
Step 2: alpha-D-Glucose 6-phosphate <=> D-Fructose 6-phosphate. Reaction R13199 (pgi), as in step 9 of reaction sequence 4.
Step 3: D-Fructose 6-phosphate => D-Fructose 1,6-bisphosphate. ATP + D-Fructose 6-phosphate <=> ADP + D-Fructose 1,6-bisphosphate (R00756, EC 2.7.1.11). Catalysed by 6-phosphofructokinase 1: pfkA (aq_1708).
Step 4: D-Fructose 1,6-bisphosphate <=> Glycerone phosphate + D-Glyceraldehyde 3-phosphate. Reaction R01068 (aq_1790, fba, aq_1554), as in step 5 of reaction sequence 3.
Step 5: Glycerone phosphate <=> D-Glyceraldehyde 3-phosphate. Reaction R01015 (timA), as in step 4 of reaction sequence 3.
Step 6: D-Glyceraldehyde 3-phosphate <=> 3-Phospho-D-glyceroyl phosphate. Reaction R01061 (gap), as in step 3 of reaction sequence 3.
Step 7: 3-Phospho-D-glyceroyl phosphate <=> 3-Phospho-D-glycerate. Reaction R01512 (pgk), as in step 2 of reaction sequence 3.
Step 8: 3-Phospho-D-glycerate <=> 2-Phospho-D-glycerate. 2-Phospho-D-glycerate <=> 3-Phospho-D-glycerate (R01518, EC 5.4.2.12). Catalysed by 2,3-bisphosphoglycerate-independent phosphoglycerate mutase: bcpC (aq_542).
Step 9: 2-Phospho-D-glycerate <=> Phosphoenolpyruvate. 2-Phospho-D-glycerate <=> Phosphoenolpyruvate + H2O (R00658, EC 4.2.1.11). Catalysed by enolase 1/2/3: eno (aq_484).
Step 10: Phosphoenolpyruvate => Pyruvate. Reaction R00200. No gene is listed for this step.

Reaction sequence 7 (genes listed for only part of it)
Step 1: 3-Phospho-D-glycerate => 3-Phosphonooxypyruvate. 3-Phospho-D-glycerate + NAD+ <=> 3-Phosphonooxypyruvate + NADH + H+ (R01513, EC 1.1.1.95). Catalysed by D-3-phosphoglycerate dehydrogenase / 2-oxoglutarate reductase: serA (aq_1905).
Step 2: 3-Phosphonooxypyruvate => O-Phospho-L-serine. Reaction R04173. No gene is listed for this step.
Step 3: O-Phospho-L-serine => L-Serine. O-Phospho-L-serine + H2O <=> L-Serine + Orthophosphate (R00582, EC 3.1.3.3). Catalysed by phosphoserine phosphatase: gpmA (aq_1744), pgmA (aq_1990).

Further reactions
Acetyl-CoA => Malonyl-CoA. ATP + Acetyl-CoA + HCO3- <=> ADP + Orthophosphate + Malonyl-CoA (R00742, EC 6.4.1.2). Catalysed by acetyl-CoA carboxylase, biotin carboxylase subunit: accC1 (aq_1664); acetyl-CoA carboxylase carboxyl transferase subunit alpha: accA (aq_1206); acetyl-CoA carboxylase carboxyl transferase subunit beta: accD (aq_445); acetyl-CoA carboxylase biotin carboxyl carrier protein: accB (aq_1363).
Glycine => L-Serine. 5,10-Methylenetetrahydrofolate + Glycine + H2O <=> Tetrahydrofolate + L-Serine (R00945, EC 2.1.2.1). Catalysed by glycine hydroxymethyltransferase: glyA (aq_479).
Acetate => Acetyl-CoA. ATP + Acetate + CoA <=> AMP + Diphosphate + Acetyl-CoA (R00235, EC 6.2.1.1). Catalysed by acetyl-CoA synthetase: acs (aq_2104).
10-Formyltetrahydrofolate => 5,10-Methenyltetrahydrofolate. 5,10-Methenyltetrahydrofolate + H2O <=> 10-Formyltetrahydrofolate + H+ (R01655, EC 3.5.4.9). Catalysed by methylenetetrahydrofolate dehydrogenase (NADP+) / methenyltetrahydrofolate cyclohydrolase: folD (aq_1898).
5,10-Methenyltetrahydrofolate => 5,10-Methylenetetrahydrofolate. 5,10-Methylenetetrahydrofolate + NADP+ <=> 5,10-Methenyltetrahydrofolate + NADPH (R01220, EC 1.5.1.5). Catalysed by methylenetetrahydrofolate dehydrogenase (NADP+) / methenyltetrahydrofolate cyclohydrolase: folD.
5,10-Methylenetetrahydrofolate => 5-Methyltetrahydrofolate. 5-Methyltetrahydrofolate + NAD+ <=> 5,10-Methylenetetrahydrofolate + NADH + H+ (R07168, EC 1.5.1.54). Catalysed by methylenetetrahydrofolate reductase (NADH): metF (aq_1429).
Citrate <=> Isocitrate (R01324, EC 4.2.1.3). Catalysed by aconitate hydratase: aco.
D-Ribose 5-phosphate <=> 5-Phospho-alpha-D-ribose 1-diphosphate. ATP + D-Ribose 5-phosphate <=> AMP + 5-Phospho-alpha-D-ribose 1-diphosphate (R01049, EC 2.7.6.1). Catalysed by ribose-phosphate pyrophosphokinase: prs (aq_1636).
(Z)-But-2-ene-1,2,3-tricarboxylate <=> (2S,3R)-3-Hydroxybutane-1,2,3-tricarboxylate. (2S,3R)-3-Hydroxybutane-1,2,3-tricarboxylate <=> (Z)-But-2-ene-1,2,3-tricarboxylate + H2O (R04425, EC 4.2.1.99). Catalysed by aconitate hydratase A / 2-methylisocitrate dehydratase: aco.
Pyruvate => Acetyl-CoA. Pyruvate + CoA + NAD+ <=> Acetyl-CoA + CO2 + NADH + H+ (R00209, EC 1.2.1.104). Catalysed by dihydrolipoyl dehydrogenase: lpdA.
2-Oxoglutarate => Succinyl-CoA. 2-Oxoglutarate + CoA + NAD+ <=> Succinyl-CoA + CO2 + NADH + H+ (R08549, EC 1.2.1.105). Catalysed by dihydrolipoyl dehydrogenase: lpdA.
alpha-D-Glucose 6-phosphate <=> beta-D-Fructose 6-phosphate (R02740, EC 5.3.1.9). Catalysed by glucose/mannose-6-phosphate isomerase: pgi.
Formate => CO2. Formate + NAD+ <=> H+ + CO2 + NADH (R00519, EC 1.17.1.9). Catalysed by formate dehydrogenase major subunit: fdoG (aq_1039); formate dehydrogenase iron-sulfur subunit: fdoH (aq_1046); formate dehydrogenase subunit gamma: fdoI (aq_1049).

The pathway described above: Carbon metabolism - Aquifex aeolicus
KEGG pathway aae01200
Class: Pathway map

Modules complete in this genome
PRPP biosynthesis, ribose-5P => PRPP (M00005)
Pentose phosphate pathway, non-oxidative phase, fructose-6P => ribose-5P (M00007)
Glycine cleavage system (M00621)
Pyruvate oxidation, pyruvate => acetyl-CoA (M00307)
